A KEGG organism pathway
Organism: Sphingobium sp. RSMS (Prokaryotes > Bacteria > Alphaproteobacteria > Sphingobium)
Derived from the reference map by orthology, which does not show that the pathway is active here.
Only part of this genome's gene assignments is listed here.

Reactions
GTP => 2,5-Diamino-6-(5-phospho-D-ribosylamino)pyrimidin-4(3H)-one. GTP + 4 H2O <=> Formate + 2,5-Diamino-6-(5-phospho-D-ribosylamino)pyrimidin-4(3H)-one + 2 Orthophosphate (R00425, EC 3.5.4.25). Catalysed by GTP cyclohydrolase II: ribA (EGM87_14335); 3,4-dihydroxy 2-butanone 4-phosphate synthase / GTP cyclohydrolase II: ribB (EGM87_15375).
2,5-Diamino-6-(5-phospho-D-ribosylamino)pyrimidin-4(3H)-one => 5-Amino-6-(5'-phosphoribosylamino)uracil. 2,5-Diamino-6-(5-phospho-D-ribosylamino)pyrimidin-4(3H)-one + H2O <=> 5-Amino-6-(5'-phosphoribosylamino)uracil + Ammonia (R03459, EC 3.5.4.26). Catalysed by diaminohydroxyphosphoribosylaminopyrimidine deaminase / 5-amino-6-(5-phosphoribosylamino)uracil reductase: ribD (EGM87_15365).
5-Amino-6-(5'-phosphoribosylamino)uracil => 5-Amino-6-(5'-phospho-D-ribitylamino)uracil. 5-Amino-6-(5'-phospho-D-ribitylamino)uracil + NADP+ <=> 5-Amino-6-(5'-phosphoribosylamino)uracil + NADPH + H+ (R03458, EC 1.1.1.193). Catalysed by diaminohydroxyphosphoribosylaminopyrimidine deaminase / 5-amino-6-(5-phosphoribosylamino)uracil reductase: ribD.
D-Ribulose 5-phosphate => L-3,4-Dihydroxybutan-2-one 4-phosphate. D-Ribulose 5-phosphate <=> L-3,4-Dihydroxybutan-2-one 4-phosphate + Formate (R07281, EC 4.1.99.12). Catalysed by 3,4-dihydroxy 2-butanone 4-phosphate synthase / GTP cyclohydrolase II: ribB.
5-Amino-6-(1-D-ribitylamino)uracil + L-3,4-Dihydroxybutan-2-one 4-phosphate => 6,7-Dimethyl-8-(D-ribityl)lumazine. 5-Amino-6-(1-D-ribitylamino)uracil + L-3,4-Dihydroxybutan-2-one 4-phosphate <=> 6,7-Dimethyl-8-(D-ribityl)lumazine + 2 H2O + Orthophosphate (R04457, EC 2.5.1.78). Catalysed by 6,7-dimethyl-8-ribityllumazine synthase: ribH (EGM87_15380).
Reduced FMN => Dimethylbenzimidazole. Reduced FMN + Oxygen <=> Dimethylbenzimidazole + D-Erythrose 4-phosphate + H2O (R09083, EC 1.13.11.79). Catalysed by 5,6-dimethylbenzimidazole synthase: bluB (EGM87_19630).
Dimethylallyl diphosphate => Dimethylallyl phosphate. Dimethylallyl diphosphate + H2O <=> Dimethylallyl phosphate + Orthophosphate (R12896, EC 3.6.1.-). Catalysed by ADP-ribose diphosphatase: EGM87_09735.

Name of this pathway: Riboflavin metabolism - Sphingobium sp. RSMS
KEGG pathway sprs00740
Class: Metabolism > Metabolism of cofactors and vitamins
